SRR9222439.asm1 (Gibbons-Lab/2021_microbiome_course_data): ATP-driven transport
Organism: an organism or community that the file does not name
12 reactions and 16 genes.
The model file names no subsystems; reactions are grouped by the subsystem or pathway that their identifiers have in BiGG, VMH, KEGG or MetaCyc, so a group may be only a fragment of its pathway.

1. L-arginine transport via ABC system (ARGabc), EC 3.6.3.21
   L-Arginine [extracellular space] + ATP [cytosol] + H2O [cytosol] => ADP [cytosol] + L-Arginine [cytosol] + H+ [cytosol] + Phosphate [cytosol]
   Genes: k141_18_26 or k141_18_27 or k141_56_209 or k141_56_27 or (k141_18_26 and k141_18_27) or (k141_18_24 and k141_18_26 and k141_18_27)
   Rhea 29879, 29880; MetaNetX MNXR95952

2. L-asparagine transport via ABC system (ASNabc)
   L-Asparagine [extracellular space] + ATP [cytosol] + H2O [cytosol] => ADP [cytosol] + L-Asparagine [cytosol] + H+ [cytosol] + Phosphate [cytosol]
   Genes: k141_18_26 or k141_18_27 or k141_56_209 or k141_56_27
   MetaNetX MNXR96065

3. Glycine transport via ABC system (GLYabc)
   ATP [cytosol] + Glycine [extracellular space] + H2O [cytosol] => ADP [cytosol] + Glycine [cytosol] + H+ [cytosol] + Phosphate [cytosol]
   Genes: k141_18_26 or k141_18_27 or k141_56_209 or k141_56_27
   MetaNetX MNXR100367

4. L-lysine transport via ABC system (LYSabc), EC 3.6.3.21
   ATP [cytosol] + H2O [cytosol] + L-Lysine [extracellular space] => ADP [cytosol] + H+ [cytosol] + L-Lysine [cytosol] + Phosphate [cytosol]
   Genes: k141_18_26 or k141_18_27 or k141_56_209 or k141_56_27
   Rhea 29887, 29888; MetaNetX MNXR101265

5. NAabc
   ATP [cytosol] + H2O [cytosol] + Sodium [extracellular space] => ADP [cytosol] + H+ [cytosol] + Sodium [cytosol] + Phosphate [cytosol]
   Genes: k141_81_131

6. NO3abc
   ATP [cytosol] + H2O [cytosol] + Nitrate [extracellular space] => ADP [cytosol] + H+ [cytosol] + Nitrate [cytosol] + Phosphate [cytosol]
   Genes: k141_38_117 or (k141_17_38 and k141_38_116) or (k141_38_117 and k141_38_118)

7. PHEabc
   ATP [cytosol] + H2O [cytosol] + L-Phenylalanine [extracellular space] => ADP [cytosol] + H+ [cytosol] + L-Phenylalanine [cytosol] + Phosphate [cytosol]
   Genes: k141_18_26 or k141_18_27 or k141_56_209 or k141_56_27

8. PPATabc
   ATP [cytosol] + H2O [cytosol] + Phosphonate [extracellular space] => ADP [cytosol] + H+ [cytosol] + Phosphate [cytosol] + Phosphonate [cytosol]
   Genes: k141_56_25 or k141_56_27

9. L-serine transport via ABC system (SERabc)
   ATP [cytosol] + H2O [cytosol] + L-Serine [extracellular space] => ADP [cytosol] + H+ [cytosol] + Phosphate [cytosol] + L-Serine [cytosol]
   Genes: k141_18_26 or k141_18_27 or k141_56_209 or k141_56_27
   MetaNetX MNXR104351

10. L-threonine transport via ABC system (THRabc)
   ATP [cytosol] + H2O [cytosol] + L-Threonine [extracellular space] => ADP [cytosol] + H+ [cytosol] + Phosphate [cytosol] + L-Threonine [cytosol]
   Genes: k141_18_26 or k141_18_27 or k141_56_209 or k141_56_27 or (k141_71_30 and k141_71_31 and k141_71_32 and k141_71_34 and k141_81_138)
   MetaNetX MNXR104849

11. TRPabc
   ATP [cytosol] + H2O [cytosol] + L-Tryptophan [extracellular space] => ADP [cytosol] + H+ [cytosol] + Phosphate [cytosol] + L-Tryptophan [cytosol]
   Genes: k141_18_26 or k141_18_27 or k141_56_209 or k141_56_27

12. TYRabc
   ATP [cytosol] + H2O [cytosol] + L-Tyrosine [extracellular space] => ADP [cytosol] + H+ [cytosol] + Phosphate [cytosol] + L-Tyrosine [cytosol]
   Genes: k141_18_26 or k141_18_27 or k141_56_209 or k141_56_27